Pathway: Carbon fixation in photosynthetic organisms - Shewanella sp. MR-4
KEGG pathway she00710
Organism: Shewanella sp. MR-4 (Prokaryotes > Bacteria > other Gammaproteobacteria > Shewanella)
Derived from the reference map by orthology, which does not show that the pathway is active here.
Class: Metabolism > Energy metabolism

CAM (Crassulacean acid metabolism), dark (module M00168, complete in this genome)
(1) Phosphoenolpyruvate + CO2 => Oxaloacetate. Orthophosphate + Oxaloacetate <=> H2O + Phosphoenolpyruvate + CO2 (R00345, EC 4.1.1.31). Catalysed by phosphoenolpyruvate carboxylase: Shewmr4_3710.
(2) Oxaloacetate => (S)-Malate. (S)-Malate + NAD+ <=> Oxaloacetate + NADH + H+ (R00342, EC 1.1.1.37). Catalysed by malate dehydrogenase: Shewmr4_3339.

Reductive pentose phosphate cycle (Calvin cycle) (module M00165, partly present)
(1) CO2 + D-Ribulose 1,5-bisphosphate => 3-Phospho-D-glycerate. Reaction R00024. No gene is listed for this step.
(2) 3-Phospho-D-glycerate => 3-Phospho-D-glyceroyl phosphate. ATP + 3-Phospho-D-glycerate <=> ADP + 3-Phospho-D-glyceroyl phosphate (R01512, EC 2.7.2.3). Catalysed by phosphoglycerate kinase: Shewmr4_0775.
(3) 3-Phospho-D-glyceroyl phosphate => D-Glyceraldehyde 3-phosphate. D-Glyceraldehyde 3-phosphate + Orthophosphate + NAD+ <=> 3-Phospho-D-glyceroyl phosphate + NADH + H+ (R01061, EC 1.2.1.12). Catalysed by glyceraldehyde 3-phosphate dehydrogenase (phosphorylating): Shewmr4_2021, Shewmr4_2023.
(4) D-Glyceraldehyde 3-phosphate <=> Glycerone phosphate (R01015, EC 5.3.1.1). Catalysed by triosephosphate isomerase (TIM): Shewmr4_1022.
(5) D-Glyceraldehyde 3-phosphate + Glycerone phosphate => D-Fructose 1,6-bisphosphate. D-Fructose 1,6-bisphosphate <=> Glycerone phosphate + D-Glyceraldehyde 3-phosphate (R01068, EC 4.1.2.13). Catalysed by fructose-bisphosphate aldolase, class II: Shewmr4_0776.
(6) D-Fructose 1,6-bisphosphate => D-Fructose 6-phosphate. D-Fructose 1,6-bisphosphate + H2O <=> D-Fructose 6-phosphate + Orthophosphate (R00762, EC 3.1.3.11). Catalysed by fructose-1,6-bisphosphatase I: Shewmr4_0649.
(7) D-Fructose 6-phosphate + D-Glyceraldehyde 3-phosphate <=> D-Erythrose 4-phosphate + D-Xylulose 5-phosphate (R01067, EC 2.2.1.1). Catalysed by transketolase: Shewmr4_0773.
(8) D-Erythrose 4-phosphate + Glycerone phosphate => Sedoheptulose 1,7-bisphosphate. Sedoheptulose 1,7-bisphosphate <=> Glycerone phosphate + D-Erythrose 4-phosphate (R01829, EC 4.1.2.13). Catalysed by fructose-bisphosphate aldolase, class II: Shewmr4_0776.
(9) From the product of step 7: D-Erythrose 4-phosphate + D-Fructose 6-phosphate => Sedoheptulose 7-phosphate + D-Glyceraldehyde 3-phosphate. Sedoheptulose 7-phosphate + D-Glyceraldehyde 3-phosphate <=> D-Erythrose 4-phosphate + D-Fructose 6-phosphate (R08575, EC 2.2.1.2). Catalysed by transaldolase: Shewmr4_2967.
(10) From the product of step 8: Sedoheptulose 1,7-bisphosphate => Sedoheptulose 7-phosphate. Reaction R01845. No gene is listed for this step.
(11) Sedoheptulose 7-phosphate + D-Glyceraldehyde 3-phosphate <=> D-Ribose 5-phosphate + D-Xylulose 5-phosphate (R01641, EC 2.2.1.1). Catalysed by transketolase: Shewmr4_0773.
(12) D-Ribose 5-phosphate <=> D-Ribulose 5-phosphate (R01056, EC 5.3.1.6). Catalysed by ribose 5-phosphate isomerase A: Shewmr4_0974.
(13) From the product of step 11: D-Xylulose 5-phosphate => D-Ribulose 5-phosphate. D-Ribulose 5-phosphate <=> D-Xylulose 5-phosphate (R01529, EC 5.1.3.1). Catalysed by ribulose-phosphate 3-epimerase: Shewmr4_3692.
(14) D-Ribulose 5-phosphate => D-Ribulose 1,5-bisphosphate. ATP + D-Ribulose 5-phosphate <=> ADP + D-Ribulose 1,5-bisphosphate (R01523, EC 2.7.1.19). Catalysed by phosphoribulokinase: Shewmr4_0734.

Further reactions
  Oxaloacetate => Phosphoenolpyruvate. ATP + Oxaloacetate <=> ADP + Phosphoenolpyruvate + CO2 (R00341, EC 4.1.1.49). Catalysed by phosphoenolpyruvate carboxykinase (ATP): Shewmr4_0152.
  (S)-Malate <=> Pyruvate + CO2. (S)-Malate + NADP+ <=> Pyruvate + CO2 + NADPH + H+ (R00216, EC 1.1.1.40). Catalysed by malate dehydrogenase (oxaloacetate-decarboxylating)(NADP+): Shewmr4_3492.

Modules complete in this genome
  CAM (Crassulacean acid metabolism), dark (M00168)
